One subsystem of Path2Models BMID000000141617, a genome-scale metabolic model of Lactobacillus rhamnosus (strain Lc 705): 1 reaction and 1 gene.
The model assigns no subsystems; reactions are grouped by the KEGG pathway of their KEGG reaction, so a group may be only a fragment of its pathway. Arrows are two-way because the pipeline did not curate directions.

- H(+) + NADH(2-) + cyclohexanone ⇌ cyclohexanol + NAD(+) in the intracellular. cyclohexanol:NAD+ oxidoreductase (EC 1.1.1.1, 1.1.1.163, 1.1.1.243, 1.1.1.245, 1.1.1.90), encoded by LC705_02676. KEGG R02229.

Subsystem: Caprolactam degradation